Lactobacillus plantarum strain FlyG9.1.4 (Tjmoutinho/Lactobacillus): Arginine and proline metabolism
Organism: Lactiplantibacillus plantarum
21 reactions and 18 genes.
The model file names no subsystems; reactions are grouped by the subsystem or pathway that their identifiers have in BiGG, VMH, KEGG or MetaCyc, so a group may be only a fragment of its pathway.

1. Creatinine iminohydrolase, EC 3.5.4.1, 3.5.4.21
   H2O + H+ + Creatinine ⇌ NH3 + N-Methylhydantoin  (cytosol)
   Genes: 1590_._606_._peg_._3242

2. 1-Pyrroline-4-hydroxy-2-carboxylate aminohydrolase (decyclizing), EC 3.5.4.22
   NH3 + 2,5-Dioxopentanoate → H2O + H+ + 1-Pyrroline-4-hydroxy-2-carboxylate  (cytosol)
   Genes: 1590_._606_._peg_._3240

3. gamma-glutamyl-gamma aminobutyric acid dehydrogenase, EC 1.2.1.-
   H2O + NADP + gamma-glutamyl-gamma-butyraldehyde → NADPH + 2 H+ + gamma-Glutamyl-GABA  (cytosol)
   Genes: 1590_._606_._peg_._1938

4. N2-Acetyl-L-ornithine:2-oxoglutarate aminotransferase, EC 2.6.1.11
   2-Oxoglutarate + N-Acetylornithine ⇌ L-Glutamate + 2-Acetamido-5-oxopentanoate  (cytosol)
   Genes: 1590_._606_._peg_._1667

5. ATP:L-glutamate 5-phosphotransferase, EC 2.7.2.11
   ATP + L-Glutamate ⇌ ADP + L-Glutamyl 5-phosphate  (cytosol)
   Genes: 1590_._606_._peg_._2618

6. L-glutamate-5-semialdehyde:NADP+ 5-oxidoreductase (phosphorylating), EC 1.2.1.41
   NADPH + H+ + L-Glutamyl 5-phosphate → NADP + Phosphate + L-Glutamate5-semialdehyde  (cytosol)
   Genes: 1590_._606_._peg_._2619

7. L-glutamate 5-semialdehyde dehydratase (spontaneous)
   L-Glutamate5-semialdehyde → H2O + H+ + 1-Pyrroline-5-carboxylate  (cytosol)

8. L-Proline:NADP+ 5-oxidoreductase, EC 1.5.1.2
   NADP + L-Proline ⇌ NADPH + 2 H+ + 1-Pyrroline-5-carboxylate  (cytosol)
   Genes: 1590_._606_._peg_._769

9. L-Proline:NAD+ 5-oxidoreductase, EC 1.5.1.2
   NAD + L-Proline ⇌ NADH + 2 H+ + 1-Pyrroline-5-carboxylate  (cytosol)
   Genes: 1590_._606_._peg_._769

10. Acetyl-CoA:L-glutamate N-acetyltransferase, EC 2.3.1.1
   Acetyl-CoA + L-Glutamate → CoA + H+ + N-Acetyl-L-glutamate  (cytosol)
   Genes: 1590_._606_._peg_._1669

11. N2-Acetyl-L-ornithine:L-glutamate N-acetyltransferase, EC 2.3.1.35
   L-Glutamate + N-Acetylornithine ⇌ Ornithine + N-Acetyl-L-glutamate  (cytosol)
   Genes: 1590_._606_._peg_._1669

12. L-ornithine carboxy-lyase (putrescine-forming), EC 4.1.1.17
   Ornithine + H+ → CO2 + Putrescine  (cytosol)
   Genes: 1590_._606_._peg_._324

13. L-Arginine:4-aminobutanoate amidinotransferase, EC 2.1.4.1
   L-Arginine + GABA ⇌ Ornithine + 4-Guanidinobutanoate  (cytosol)
   Genes: 1590_._606_._peg_._2938

14. Carbamoyl-phosphate:L-ornithine carbamoyltransferase, EC 2.1.3.3
   Ornithine + Carbamoylphosphate → Phosphate + H+ + Citrulline  (cytosol)
   Genes: 1590_._606_._peg_._1666

15. ATP:N-acetyl-L-glutamate 5-phosphotransferase, EC 2.7.2.8
   ATP + N-Acetyl-L-glutamate ⇌ ADP + n-acetylglutamyl-phosphate  (cytosol)
   Genes: 1590_._606_._peg_._1668 or 1590_._606_._peg_._1668

16. N-acetyl-L-glutamate-5-semialdehyde:NADP+ 5-oxidoreductase (phosphrylating), EC 1.2.1.38
   NADPH + H+ + n-acetylglutamyl-phosphate → NADP + Phosphate + 2-Acetamido-5-oxopentanoate  (cytosol)
   Genes: 1590_._606_._peg_._1670

17. 4-Guanidinobutanamide amidohydrolase, EC 3.5.1.4
   H2O + 4-Guanidinobutanamide → NH3 + 4-Guanidinobutanoate  (cytosol)
   Genes: 1590_._606_._peg_._1748

18. carbamoyl-phosphate:N2-acetyl-L-ornithine carbamoyltransferase, EC 2.1.3.9
   Carbamoylphosphate + N-Acetylornithine → Phosphate + H+ + N-Acetyl-L-citrulline  (cytosol)
   Genes: 1590_._606_._peg_._1371 or 1590_._606_._peg_._2937 or 1590_._606_._peg_._3152

19. 4-Aminobutyraldehyde:NAD+ oxidoreductase, EC 1.2.1.3
   H2O + NADP + 4-Aminobutanal → NADPH + 2 H+ + GABA  (cytosol)
   Genes: 1590_._606_._peg_._2643

20. 4-aminobutanal:NAD+ 1-oxidoreductase, EC 1.2.1.-, 1.2.1.19, 1.2.1.3
   H2O + NAD + 4-Aminobutanal → NADH + 2 H+ + GABA  (cytosol)
   Genes: 1590_._606_._peg_._2643 or 1590_._606_._peg_._1938

21. rxn05126, EC 1.2.1.-
   H2O + NAD + gamma-glutamyl-gamma-butyraldehyde → NADH + 2 H+ + gamma-Glutamyl-GABA  (cytosol)
   Genes: 1590_._606_._peg_._1938

Genes: 1590_._606_._peg_._2618, 1590_._606_._peg_._1669, 1590_._606_._peg_._3242, 1590_._606_._peg_._324, 1590_._606_._peg_._3240, 1590_._606_._peg_._1938, 1590_._606_._peg_._1667, 1590_._606_._peg_._1748, 1590_._606_._peg_._1668, 1590_._606_._peg_._769, 1590_._606_._peg_._1371, 1590_._606_._peg_._2937, 1590_._606_._peg_._3152, 1590_._606_._peg_._2938, 1590_._606_._peg_._2643, 1590_._606_._peg_._2619, 1590_._606_._peg_._1670, 1590_._606_._peg_._1666